One subsystem of Path2Models BMID000000141391, a genome-scale metabolic model of Rhodobacter capsulatus (strain ATCC BAA-309 / NBRC 16581 / SB1003): 1 reaction and 1 gene.
The model assigns no subsystems; reactions are grouped by the KEGG pathway of their KEGG reaction, so a group may be only a fragment of its pathway. Arrows are two-way because the pipeline did not curate directions.

1. delta2-isopentenyl-diphosphate:tRNA isopentenyltransferase, EC 2.5.1.75, 2.5.1.8
   Dimethylallyl diphosphate + polynucleotide ⇌ diphosphate(3-) + tRNA containing 6-isopentenyladenosine  (intracellular)
   Genes: miaA [RCAP_rcc01624]

Subsystem: Zeatin biosynthesis